115711.10 (emmamglass/PATHGENN): Fatty acid elongation
Organism: Chlamydia pneumoniae AR39
6 reactions and 1 gene.
The model file names no subsystems; reactions are grouped by the subsystem or pathway that their identifiers have in BiGG, VMH, KEGG or MetaCyc, so a group may be only a fragment of its pathway.
Gene identifiers with a prefix, such as cpau:EHF44_27625, appear to be sequence matches in KEGG and can belong to other species.

1. 3-Hydroxyacyl-Coa Dehydrogenase (C16:0) (rxn34739_c), EC 1.1.1.211, 1.1.1.35
   3-Oxopalmitoyl-CoA + NADH + H+ <=> (S)-3-Hydroxyhexadecanoyl-CoA + NAD  (cytosol)
   Genes: cpau:EHF44_27625

2. 3-Hydroxyacyl-Coa Dehydrogenase (C8:0) (rxn34735_c), EC 1.1.1.211, 1.1.1.35
   3-Oxooctanoyl-CoA + NADH + H+ <=> (S)-Hydroxyoctanoyl-CoA + NAD  (cytosol)
   Genes: cpau:EHF44_27625

3. 3-Hydroxyacyl-Coa Dehydrogenase (C10:0) (rxn34736_c), EC 1.1.1.211, 1.1.1.35
   3-Oxodecanoyl-CoA + NADH + H+ <=> (S)-Hydroxydecanoyl-CoA + NAD  (cytosol)
   Genes: cpau:EHF44_27625

4. 3-Hydroxyacyl-Coa Dehydrogenase (C12:0) (rxn34737_c), EC 1.1.1.211, 1.1.1.35
   3-Oxododecanoyl-CoA + NADH + H+ <=> (S)-3-Hydroxydodecanoyl-CoA + NAD  (cytosol)
   Genes: cpau:EHF44_27625

5. 3-Hydroxyacyl-Coa Dehydrogenase (C6:0) (rxn34734_c), EC 1.1.1.211, 1.1.1.35
   3-Oxohexanoyl-CoA + NADH + H+ <=> (S)-Hydroxyhexanoyl-CoA + NAD  (cytosol)
   Genes: cpau:EHF44_27625

6. 3-Hydroxyacyl-Coa Dehydrogenase (C14:0) (rxn34738_c), EC 1.1.1.211, 1.1.1.35
   3-Oxotetradecanoyl-CoA + NADH + H+ <=> (S)-3-Hydroxytetradecanoyl-CoA + NAD  (cytosol)
   Genes: cpau:EHF44_27625